A KEGG organism pathway
Organism: Porphyromonas sp. oral taxon 275 (Prokaryotes > Bacteria > Bacteroidota > Porphyromonas) (part 1 of 4)
Derived from the reference map by orthology, which does not show that the pathway is active here.

[Reaction sequence 1]
Step 1: Acetyl-[acyl-carrier protein] + Malonyl-[acyl-carrier protein] <=> Acetoacetyl-[acp]. Acetyl-[acyl-carrier protein] + Malonyl-[acyl-carrier protein] <=> Acetoacetyl-[acp] + CO2 + Acyl-carrier protein (R04355, EC 2.3.1.179). Catalysed by 3-oxoacyl-[acyl-carrier-protein] synthase II: fabF (J4862_08760).
Step 2: Acetoacetyl-[acp] <=> (3R)-3-Hydroxybutanoyl-[acyl-carrier protein]. (3R)-3-Hydroxybutanoyl-[acyl-carrier protein] + NADP+ <=> Acetoacetyl-[acp] + NADPH + H+ (R04533, EC 1.1.1.100). Catalysed by 3-oxoacyl-[acyl-carrier protein] reductase: fabG (J4862_04510).
Step 3: (3R)-3-Hydroxybutanoyl-[acyl-carrier protein] <=> But-2-enoyl-[acyl-carrier protein]. (3R)-3-Hydroxybutanoyl-[acyl-carrier protein] <=> But-2-enoyl-[acyl-carrier protein] + H2O (R04428, EC 4.2.1.59). Catalysed by UDP-3-O-[3-hydroxymyristoyl] N-acetylglucosamine deacetylase / 3-hydroxyacyl-[acyl-carrier-protein] dehydratase: J4862_01385.
Step 4: But-2-enoyl-[acyl-carrier protein] <=> Butyryl-[acp]. Butyryl-[acp] + NAD+ <=> But-2-enoyl-[acyl-carrier protein] + NADH + H+ (R04429, EC 1.3.1.9). Catalysed by enoyl-[acyl-carrier protein] reductase I: J4862_03060. Alternatively: Butyryl-[acp] + NADP+ <=> But-2-enoyl-[acyl-carrier protein] + NADPH + H+ (R04430, EC 1.3.1.10). Catalysed by enoyl-[acyl-carrier protein] reductase I: J4862_03060.
Step 5: Butyryl-[acp] + Malonyl-[acyl-carrier protein] <=> 3-Oxohexanoyl-[acp]. Butyryl-[acp] + Malonyl-[acyl-carrier protein] <=> 3-Oxohexanoyl-[acp] + CO2 + Acyl-carrier protein (R04952, EC 2.3.1.179). Catalysed by 3-oxoacyl-[acyl-carrier-protein] synthase II: fabF.
Step 6: 3-Oxohexanoyl-[acp] <=> (3R)-3-Hydroxyhexanoyl-[acyl-carrier protein]. (3R)-3-Hydroxyhexanoyl-[acyl-carrier protein] + NADP+ <=> 3-Oxohexanoyl-[acp] + NADPH + H+ (R04953, EC 1.1.1.100). Catalysed by 3-oxoacyl-[acyl-carrier protein] reductase: fabG.
Step 7: (3R)-3-Hydroxyhexanoyl-[acyl-carrier protein] <=> trans-Hex-2-enoyl-[acp]. (3R)-3-Hydroxyhexanoyl-[acyl-carrier protein] <=> trans-Hex-2-enoyl-[acp] + H2O (R04954, EC 4.2.1.59). Catalysed by UDP-3-O-[3-hydroxymyristoyl] N-acetylglucosamine deacetylase / 3-hydroxyacyl-[acyl-carrier-protein] dehydratase: J4862_01385.
Step 8: trans-Hex-2-enoyl-[acp] <=> Hexanoyl-[acp]. Hexanoyl-[acp] + NAD+ <=> trans-Hex-2-enoyl-[acp] + NADH + H+ (R04955, EC 1.3.1.9). Catalysed by enoyl-[acyl-carrier protein] reductase I: J4862_03060. Alternatively: Hexanoyl-[acp] + NADP+ <=> trans-Hex-2-enoyl-[acp] + NADPH + H+ (R04956, EC 1.3.1.10). Catalysed by enoyl-[acyl-carrier protein] reductase I: J4862_03060.
Step 9: Hexanoyl-[acp] + Malonyl-[acyl-carrier protein] <=> 3-Oxooctanoyl-[acp]. Hexanoyl-[acp] + Malonyl-[acyl-carrier protein] <=> 3-Oxooctanoyl-[acp] + CO2 + Acyl-carrier protein (R04957, EC 2.3.1.179). Catalysed by 3-oxoacyl-[acyl-carrier-protein] synthase II: fabF.
Step 10: 3-Oxooctanoyl-[acp] <=> (3R)-3-Hydroxyoctanoyl-[acyl-carrier protein]. (3R)-3-Hydroxyoctanoyl-[acyl-carrier protein] + NADP+ <=> 3-Oxooctanoyl-[acp] + NADPH + H+ (R04536, EC 1.1.1.100). Catalysed by 3-oxoacyl-[acyl-carrier protein] reductase: fabG.
Step 11: (3R)-3-Hydroxyoctanoyl-[acyl-carrier protein] <=> trans-Oct-2-enoyl-[acp]. (3R)-3-Hydroxyoctanoyl-[acyl-carrier protein] <=> trans-Oct-2-enoyl-[acp] + H2O (R04537, EC 4.2.1.59). Catalysed by UDP-3-O-[3-hydroxymyristoyl] N-acetylglucosamine deacetylase / 3-hydroxyacyl-[acyl-carrier-protein] dehydratase: J4862_01385.
Step 12: trans-Oct-2-enoyl-[acp] <=> Octanoyl-[acp]. Octanoyl-[acp] + NAD+ <=> trans-Oct-2-enoyl-[acp] + NADH + H+ (R04958, EC 1.3.1.9). Catalysed by enoyl-[acyl-carrier protein] reductase I: J4862_03060. Alternatively: Octanoyl-[acp] + NADP+ <=> trans-Oct-2-enoyl-[acp] + NADPH + H+ (R04959, EC 1.3.1.10). Catalysed by enoyl-[acyl-carrier protein] reductase I: J4862_03060.
Step 13: Octanoyl-[acp] + Malonyl-[acyl-carrier protein] <=> 3-Oxodecanoyl-[acp]. Octanoyl-[acp] + Malonyl-[acyl-carrier protein] <=> 3-Oxodecanoyl-[acp] + CO2 + Acyl-carrier protein (R04960, EC 2.3.1.179). Catalysed by 3-oxoacyl-[acyl-carrier-protein] synthase II: fabF.
Step 14: 3-Oxodecanoyl-[acp] <=> (3R)-3-Hydroxydecanoyl-[acyl-carrier protein]. (3R)-3-Hydroxydecanoyl-[acyl-carrier protein] + NADP+ <=> 3-Oxodecanoyl-[acp] + NADPH (R04534, EC 1.1.1.100). Catalysed by 3-oxoacyl-[acyl-carrier protein] reductase: fabG.
Step 15: (3R)-3-Hydroxydecanoyl-[acyl-carrier protein] <=> trans-Dec-2-enoyl-[acp]. (3R)-3-Hydroxydecanoyl-[acyl-carrier protein] <=> trans-Dec-2-enoyl-[acp] + H2O (R04535, EC 4.2.1.59). Catalysed by UDP-3-O-[3-hydroxymyristoyl] N-acetylglucosamine deacetylase / 3-hydroxyacyl-[acyl-carrier-protein] dehydratase: J4862_01385.
Step 16: trans-Dec-2-enoyl-[acp] <=> Decanoyl-[acp]. Decanoyl-[acp] + NAD+ <=> trans-Dec-2-enoyl-[acp] + NADH + H+ (R04961, EC 1.3.1.9). Catalysed by enoyl-[acyl-carrier protein] reductase I: J4862_03060. Alternatively: Decanoyl-[acp] + NADP+ <=> trans-Dec-2-enoyl-[acp] + NADPH + H+ (R04962, EC 1.3.1.10). Catalysed by enoyl-[acyl-carrier protein] reductase I: J4862_03060.
Step 17: Decanoyl-[acp] + Malonyl-[acyl-carrier protein] <=> 3-Oxododecanoyl-[acp]. Decanoyl-[acp] + Malonyl-[acyl-carrier protein] <=> 3-Oxododecanoyl-[acp] + CO2 + Acyl-carrier protein (R04963, EC 2.3.1.179). Catalysed by 3-oxoacyl-[acyl-carrier-protein] synthase II: fabF.
Step 18: 3-Oxododecanoyl-[acp] <=> (3R)-3-Hydroxydodecanoyl-[acyl-carrier protein]. (3R)-3-Hydroxydodecanoyl-[acyl-carrier protein] + NADP+ <=> 3-Oxododecanoyl-[acp] + NADPH + H+ (R04964, EC 1.1.1.100). Catalysed by 3-oxoacyl-[acyl-carrier protein] reductase: fabG.
Step 19: (3R)-3-Hydroxydodecanoyl-[acyl-carrier protein] <=> trans-Dodec-2-enoyl-[acp]. (3R)-3-Hydroxydodecanoyl-[acyl-carrier protein] <=> trans-Dodec-2-enoyl-[acp] + H2O (R04965, EC 4.2.1.59). Catalysed by UDP-3-O-[3-hydroxymyristoyl] N-acetylglucosamine deacetylase / 3-hydroxyacyl-[acyl-carrier-protein] dehydratase: J4862_01385.
Step 20: trans-Dodec-2-enoyl-[acp] <=> Dodecanoyl-[acyl-carrier protein]. Dodecanoyl-[acyl-carrier protein] + NAD+ <=> trans-Dodec-2-enoyl-[acp] + NADH + H+ (R04724, EC 1.3.1.9). Catalysed by enoyl-[acyl-carrier protein] reductase I: J4862_03060. Alternatively: Dodecanoyl-[acyl-carrier protein] + NADP+ <=> trans-Dodec-2-enoyl-[acp] + NADPH + H+ (R04725, EC 1.3.1.10). Catalysed by enoyl-[acyl-carrier protein] reductase I: J4862_03060.
Step 21: Dodecanoyl-[acyl-carrier protein] + Malonyl-[acyl-carrier protein] <=> 3-Oxotetradecanoyl-[acp]. Dodecanoyl-[acyl-carrier protein] + Malonyl-[acyl-carrier protein] <=> 3-Oxotetradecanoyl-[acp] + CO2 + Acyl-carrier protein (R04726, EC 2.3.1.179). Catalysed by 3-oxoacyl-[acyl-carrier-protein] synthase II: fabF.
Step 22: 3-Oxotetradecanoyl-[acp] <=> (3R)-3-Hydroxytetradecanoyl-[acyl-carrier protein]. (3R)-3-Hydroxytetradecanoyl-[acyl-carrier protein] + NADP+ <=> 3-Oxotetradecanoyl-[acp] + NADPH + H+ (R04566, EC 1.1.1.100). Catalysed by 3-oxoacyl-[acyl-carrier protein] reductase: fabG.
Step 23: (3R)-3-Hydroxytetradecanoyl-[acyl-carrier protein] <=> trans-Tetradec-2-enoyl-[acp]. (3R)-3-Hydroxytetradecanoyl-[acyl-carrier protein] <=> trans-Tetradec-2-enoyl-[acp] + H2O (R04568, EC 4.2.1.59). Catalysed by UDP-3-O-[3-hydroxymyristoyl] N-acetylglucosamine deacetylase / 3-hydroxyacyl-[acyl-carrier-protein] dehydratase: J4862_01385.
Step 24: trans-Tetradec-2-enoyl-[acp] <=> Tetradecanoyl-[acp]. Tetradecanoyl-[acp] + NAD+ <=> trans-Tetradec-2-enoyl-[acp] + NADH + H+ (R04966, EC 1.3.1.9). Catalysed by enoyl-[acyl-carrier protein] reductase I: J4862_03060. Alternatively: Tetradecanoyl-[acp] + NADP+ <=> trans-Tetradec-2-enoyl-[acp] + NADPH + H+ (R04967, EC 1.3.1.10). Catalysed by enoyl-[acyl-carrier protein] reductase I: J4862_03060.
Step 25: Tetradecanoyl-[acp] + Malonyl-[acyl-carrier protein] <=> 3-Oxohexadecanoyl-[acp]. Tetradecanoyl-[acp] + Malonyl-[acyl-carrier protein] <=> 3-Oxohexadecanoyl-[acp] + CO2 + Acyl-carrier protein (R04968, EC 2.3.1.179). Catalysed by 3-oxoacyl-[acyl-carrier-protein] synthase II: fabF.
Step 26: 3-Oxohexadecanoyl-[acp] <=> (3R)-3-Hydroxypalmitoyl-[acyl-carrier protein]. (3R)-3-Hydroxypalmitoyl-[acyl-carrier protein] + NADP+ <=> 3-Oxohexadecanoyl-[acp] + NADPH + H+ (R04543, EC 1.1.1.100). Catalysed by 3-oxoacyl-[acyl-carrier protein] reductase: fabG.
Step 27: (3R)-3-Hydroxypalmitoyl-[acyl-carrier protein] <=> trans-Hexadec-2-enoyl-[acp]. (3R)-3-Hydroxypalmitoyl-[acyl-carrier protein] <=> trans-Hexadec-2-enoyl-[acp] + H2O (R04544, EC 4.2.1.59). Catalysed by UDP-3-O-[3-hydroxymyristoyl] N-acetylglucosamine deacetylase / 3-hydroxyacyl-[acyl-carrier-protein] dehydratase: J4862_01385.
Step 28: trans-Hexadec-2-enoyl-[acp] <=> Hexadecanoyl-[acp]. Hexadecanoyl-[acp] + NAD+ <=> trans-Hexadec-2-enoyl-[acp] + NADH + H+ (R04969, EC 1.3.1.9). Catalysed by enoyl-[acyl-carrier protein] reductase I: J4862_03060. Alternatively: Hexadecanoyl-[acp] + NADP+ <=> trans-Hexadec-2-enoyl-[acp] + NADPH + H+ (R04970, EC 1.3.1.10). Catalysed by enoyl-[acyl-carrier protein] reductase I: J4862_03060.

[Reaction sequence 2]
Step 1: alpha-D-Glucose <=> alpha-D-Glucose 6-phosphate. ATP + alpha-D-Glucose <=> ADP + alpha-D-Glucose 6-phosphate (R01786, EC 2.7.1.2). Catalysed by glucokinase: J4862_00110.
Step 2: alpha-D-Glucose 6-phosphate <=> D-Fructose 6-phosphate (R13199, EC 5.3.1.9). Catalysed by glucose-6-phosphate isomerase: J4862_03845.
Step 3: D-Fructose 6-phosphate <=> D-Fructose 1,6-bisphosphate. ATP + D-Fructose 6-phosphate <=> ADP + D-Fructose 1,6-bisphosphate (R00756, EC 2.7.1.11). Catalysed by 6-phosphofructokinase 1: pfkA (J4862_08200).
Step 4: D-Fructose 1,6-bisphosphate <=> Glycerone phosphate + D-Glyceraldehyde 3-phosphate (R01068, EC 4.1.2.13). Catalysed by fructose-bisphosphate aldolase, class II: J4862_03790.
Step 5: Glycerone phosphate <=> D-Glyceraldehyde 3-phosphate. D-Glyceraldehyde 3-phosphate <=> Glycerone phosphate (R01015, EC 5.3.1.1). Catalysed by triosephosphate isomerase (TIM): J4862_03225.
Step 6: D-Glyceraldehyde 3-phosphate <=> 3-Phospho-D-glyceroyl phosphate. D-Glyceraldehyde 3-phosphate + Orthophosphate + NAD+ <=> 3-Phospho-D-glyceroyl phosphate + NADH + H+ (R01061, EC 1.2.1.12). Catalysed by glyceraldehyde 3-phosphate dehydrogenase (phosphorylating): gap (J4862_06550).
Step 7: 3-Phospho-D-glyceroyl phosphate <=> 3-Phospho-D-glycerate. ATP + 3-Phospho-D-glycerate <=> ADP + 3-Phospho-D-glyceroyl phosphate (R01512, EC 2.7.2.3). Catalysed by phosphoglycerate kinase: J4862_06580.
Step 8: 3-Phospho-D-glycerate <=> 2-Phospho-D-glycerate. 2-Phospho-D-glycerate <=> 3-Phospho-D-glycerate (R01518, EC 5.4.2.11). Catalysed by 2,3-bisphosphoglycerate-dependent phosphoglycerate mutase: gpmA (J4862_02615).
Step 9: 2-Phospho-D-glycerate <=> Phosphoenolpyruvate. 2-Phospho-D-glycerate <=> Phosphoenolpyruvate + H2O (R00658, EC 4.2.1.11). Catalysed by enolase 1/2/3: eno (J4862_03475).
Step 10: Phosphoenolpyruvate <=> Pyruvate. ATP + Pyruvate <=> ADP + Phosphoenolpyruvate (R00200, EC 2.7.1.40). Catalysed by pyruvate kinase: pyk (J4862_00125).

[Reaction sequence 3]
Step 1: Cob(II)yrinate a,c diamide <=> Adenosyl cobyrinate a,c diamide. 2 ATP + 2 Cob(II)yrinate a,c diamide + [Reduced NADPH---hemoprotein reductase] <=> 2 Triphosphate + 2 Adenosyl cobyrinate a,c diamide + [Oxidized NADPH---hemoprotein reductase] (R12184, EC 2.5.1.17). Catalysed by cob(I)alamin adenosyltransferase: J4862_07205.
Step 2: Adenosyl cobyrinate a,c diamide <=> Adenosyl cobyrinate hexaamide. Adenosyl cobyrinate a,c diamide + 4 L-Glutamine + 4 ATP + 4 H2O <=> Adenosyl cobyrinate hexaamide + 4 L-Glutamate + 4 Orthophosphate + 4 ADP (R05225, EC 6.3.5.10). Catalysed by adenosylcobyric acid synthase: J4862_04635.
Step 3: Adenosyl cobyrinate hexaamide <=> Adenosyl cobinamide. ATP + Adenosyl cobyrinate hexaamide + (R)-1-Aminopropan-2-ol <=> ADP + Orthophosphate + Adenosyl cobinamide (R07302, EC 6.3.1.10). Catalysed by adenosylcobinamide-phosphate synthase: cobD (J4862_04070).
Step 4: Adenosyl cobinamide <=> Adenosyl cobinamide phosphate. Adenosyl cobinamide + ATP <=> Adenosyl cobinamide phosphate + ADP (R05221, EC 2.7.1.156). Catalysed by adenosylcobinamide kinase / adenosylcobinamide-phosphate guanylyltransferase: cobU (J4862_01570). Alternatively: Adenosyl cobinamide + GTP <=> Adenosyl cobinamide phosphate + GDP (R06558, EC 2.7.1.156). Catalysed by adenosylcobinamide kinase / adenosylcobinamide-phosphate guanylyltransferase: cobU.
- Alternative to steps 3-4: Adenosyl cobyrinate hexaamide <=> Adenosyl cobinamide phosphate. Adenosyl cobyrinate hexaamide + D-1-Aminopropan-2-ol O-phosphate + ATP <=> Adenosyl cobinamide phosphate + ADP + Orthophosphate (R06529, EC 6.3.1.10). Catalysed by adenosylcobinamide-phosphate synthase: cobD.
Step 5: Adenosyl cobinamide phosphate <=> Adenosine-GDP-cobinamide. Adenosyl cobinamide phosphate + GTP <=> Adenosine-GDP-cobinamide + Diphosphate (R05222, EC 2.7.7.62). Catalysed by adenosylcobinamide kinase / adenosylcobinamide-phosphate guanylyltransferase: cobU.
Step 6: New starting compound: Dimethylbenzimidazole <=> N1-(5-Phospho-alpha-D-ribosyl)-5,6-dimethylbenzimidazole. Nicotinate D-ribonucleotide + Dimethylbenzimidazole <=> Nicotinate + N1-(5-Phospho-alpha-D-ribosyl)-5,6-dimethylbenzimidazole + H+ (R04148, EC 2.4.2.21). Catalysed by nicotinate-nucleotide--dimethylbenzimidazole phosphoribosyltransferase: cobT (J4862_01575).
Step 7: N1-(5-Phospho-alpha-D-ribosyl)-5,6-dimethylbenzimidazole <=> alpha-Ribazole. N1-(5-Phospho-alpha-D-ribosyl)-5,6-dimethylbenzimidazole + H2O <=> alpha-Ribazole + Orthophosphate (R04594, EC 3.1.3.73). Catalysed by alpha-ribazole phosphatase: J4862_06850.
Step 8: Adenosine-GDP-cobinamide + alpha-Ribazole <=> Cobamide coenzyme. Cobamide coenzyme + GMP <=> Adenosine-GDP-cobinamide + alpha-Ribazole (R05223, EC 2.7.8.26). Catalysed by adenosylcobinamide-GDP ribazoletransferase: J4862_06855.

[Reaction sequence 4]
Step 1: GTP <=> 2,5-Diamino-6-(5-phospho-D-ribosylamino)pyrimidin-4(3H)-one. GTP + 4 H2O <=> Formate + 2,5-Diamino-6-(5-phospho-D-ribosylamino)pyrimidin-4(3H)-one + 2 Orthophosphate (R00425, EC 3.5.4.25). Catalysed by 3,4-dihydroxy 2-butanone 4-phosphate synthase / GTP cyclohydrolase II: J4862_00770.
Step 2: 2,5-Diamino-6-(5-phospho-D-ribosylamino)pyrimidin-4(3H)-one <=> 5-Amino-6-(5'-phosphoribosylamino)uracil. 2,5-Diamino-6-(5-phospho-D-ribosylamino)pyrimidin-4(3H)-one + H2O <=> 5-Amino-6-(5'-phosphoribosylamino)uracil + Ammonia (R03459, EC 3.5.4.26). Catalysed by diaminohydroxyphosphoribosylaminopyrimidine deaminase / 5-amino-6-(5-phosphoribosylamino)uracil reductase: ribD (J4862_06415).
Step 3: 5-Amino-6-(5'-phosphoribosylamino)uracil <=> 5-Amino-6-(5'-phospho-D-ribitylamino)uracil. 5-Amino-6-(5'-phospho-D-ribitylamino)uracil + NADP+ <=> 5-Amino-6-(5'-phosphoribosylamino)uracil + NADPH + H+ (R03458, EC 1.1.1.193). Catalysed by diaminohydroxyphosphoribosylaminopyrimidine deaminase / 5-amino-6-(5-phosphoribosylamino)uracil reductase: ribD.
Step 4: 5-Amino-6-(5'-phospho-D-ribitylamino)uracil <=> 5-Amino-6-(1-D-ribitylamino)uracil. 5-Amino-6-(5'-phospho-D-ribitylamino)uracil + H2O <=> 5-Amino-6-(1-D-ribitylamino)uracil + Orthophosphate (R07280, EC 3.1.3.104). Catalysed by 5-amino-6-(5-phospho-D-ribitylamino)uracil phosphatase: J4862_02610.
Step 5: New starting compound: D-Ribulose 5-phosphate <=> L-3,4-Dihydroxybutan-2-one 4-phosphate. D-Ribulose 5-phosphate <=> L-3,4-Dihydroxybutan-2-one 4-phosphate + Formate (R07281, EC 4.1.99.12). Catalysed by 3,4-dihydroxy 2-butanone 4-phosphate synthase / GTP cyclohydrolase II: J4862_00770.
Step 6: 5-Amino-6-(1-D-ribitylamino)uracil + L-3,4-Dihydroxybutan-2-one 4-phosphate <=> 6,7-Dimethyl-8-(D-ribityl)lumazine. 5-Amino-6-(1-D-ribitylamino)uracil + L-3,4-Dihydroxybutan-2-one 4-phosphate <=> 6,7-Dimethyl-8-(D-ribityl)lumazine + 2 H2O + Orthophosphate (R04457, EC 2.5.1.78). Catalysed by 6,7-dimethyl-8-ribityllumazine synthase: J4862_00025.
Step 7: 6,7-Dimethyl-8-(D-ribityl)lumazine <=> Riboflavin. 2 6,7-Dimethyl-8-(D-ribityl)lumazine <=> Riboflavin + 5-Amino-6-(1-D-ribitylamino)uracil (R00066, EC 2.5.1.9). Catalysed by riboflavin synthase: J4862_04785.
Step 8: Riboflavin <=> FMN. ATP + Riboflavin <=> ADP + FMN (R00549, EC 2.7.1.26). Catalysed by riboflavin kinase / FMN adenylyltransferase: ribF (J4862_07975).
Step 9: FMN <=> FAD. ATP + FMN <=> Diphosphate + FAD (R00161, EC 2.7.7.2). Catalysed by riboflavin kinase / FMN adenylyltransferase: ribF.

[Reaction sequence 5]
Step 1: GTP <=> Formamidopyrimidine nucleoside triphosphate. GTP + H2O <=> Formamidopyrimidine nucleoside triphosphate (R00428, EC 3.5.4.16). Catalysed by GTP cyclohydrolase IA: folE (J4862_03235).
Step 2: Formamidopyrimidine nucleoside triphosphate <=> 2,5-Diaminopyrimidine nucleoside triphosphate. Formamidopyrimidine nucleoside triphosphate + H2O <=> 2,5-Diaminopyrimidine nucleoside triphosphate + Formate (R05046, EC 3.5.4.16). Catalysed by GTP cyclohydrolase IA: folE.
Step 3: 2,5-Diaminopyrimidine nucleoside triphosphate <=> 2,5-Diamino-6-(5'-triphosphoryl-3',4'-trihydroxy-2'-oxopentyl)-amino-4-oxopyrimidine (R05048, EC 3.5.4.16). Catalysed by GTP cyclohydrolase IA: folE.
Step 4: 2,5-Diamino-6-(5'-triphosphoryl-3',4'-trihydroxy-2'-oxopentyl)-amino-4-oxopyrimidine <=> 7,8-Dihydroneopterin 3'-triphosphate. 7,8-Dihydroneopterin 3'-triphosphate + H2O <=> 2,5-Diamino-6-(5'-triphosphoryl-3',4'-trihydroxy-2'-oxopentyl)-amino-4-oxopyrimidine (R04639, EC 3.5.4.16). Catalysed by GTP cyclohydrolase IA: folE.
Step 5: 7,8-Dihydroneopterin 3'-triphosphate <=> 6-Carboxy-5,6,7,8-tetrahydropterin. 7,8-Dihydroneopterin 3'-triphosphate + H2O <=> 6-Carboxy-5,6,7,8-tetrahydropterin + Acetaldehyde + Triphosphate (R09959, EC 4.1.2.50). Catalysed by 6-pyruvoyltetrahydropterin/6-carboxytetrahydropterin synthase: J4862_04735.
Step 6: 6-Carboxy-5,6,7,8-tetrahydropterin <=> 7-Carboxy-7-carbaguanine. 6-Carboxy-5,6,7,8-tetrahydropterin <=> 7-Carboxy-7-carbaguanine + Ammonia (R10002, EC 4.3.99.3). Catalysed by 7-carboxy-7-deazaguanine synthase: J4862_00885.
Step 7: 7-Carboxy-7-carbaguanine <=> 7-Cyano-7-carbaguanine. 2 ATP + Ammonia + 7-Carboxy-7-carbaguanine <=> 2 AMP + 2 Diphosphate + 7-Cyano-7-carbaguanine (R09978, EC 6.3.4.20). Catalysed by 7-cyano-7-deazaguanine synthase: queC (J4862_01470).
Step 8: 7-Cyano-7-carbaguanine <=> 7-Aminomethyl-7-carbaguanine. 7-Aminomethyl-7-carbaguanine + 2 NADP+ <=> 7-Cyano-7-carbaguanine + 2 NADPH + 2 H+ (R07605, EC 1.7.1.13). Catalysed by 7-cyano-7-deazaguanine reductase: queF (J4862_07060).

[Reaction sequence 6]
Step 1: L-Glutamine <=> Carbamoyl phosphate. 2 ATP + L-Glutamine + HCO3- + H2O <=> 2 ADP + Orthophosphate + L-Glutamate + Carbamoyl phosphate (R00575, EC 6.3.5.5). Catalysed by carbamoyl-phosphate synthase large subunit: carB (J4862_03465); carbamoyl-phosphate synthase small subunit: carA (J4862_03470).
Step 2: Carbamoyl phosphate <=> N-Carbamoyl-L-aspartate. Carbamoyl phosphate + L-Aspartate <=> Orthophosphate + N-Carbamoyl-L-aspartate (R01397, EC 2.1.3.2). Catalysed by aspartate carbamoyltransferase catalytic subunit: pyrB (J4862_06330); aspartate carbamoyltransferase regulatory subunit: J4862_06335.
Step 3: N-Carbamoyl-L-aspartate <=> (S)-Dihydroorotate. (S)-Dihydroorotate + H2O <=> N-Carbamoyl-L-aspartate (R01993, EC 3.5.2.3). Catalysed by dihydroorotase: J4862_03870.
Step 4: (S)-Dihydroorotate <=> Orotate. (S)-Dihydroorotate + Fumarate <=> Orotate + Succinate (R01867, EC 1.3.98.1). Catalysed by dihydroorotate dehydrogenase (fumarate): J4862_08105. Alternatively: (S)-Dihydroorotate + NAD+ <=> Orotate + H+ + NADH (R01869, EC 1.3.1.14). Catalysed by dihydroorotate dehydrogenase electron transfer subunit: J4862_03730; dihydroorotate dehydrogenase (NAD+) catalytic subunit: J4862_03725.
Step 5: Orotate + 5-Phospho-alpha-D-ribose 1-diphosphate <=> Orotidine 5'-phosphate. Orotidine 5'-phosphate + Diphosphate <=> Orotate + 5-Phospho-alpha-D-ribose 1-diphosphate (R01870, EC 2.4.2.10). Catalysed by orotate phosphoribosyltransferase: J4862_03505.
Step 6: Orotidine 5'-phosphate <=> UMP. Orotidine 5'-phosphate <=> UMP + CO2 (R00965, EC 4.1.1.23). Catalysed by orotidine-5'-phosphate decarboxylase: pyrF (J4862_01395).

[Reaction sequence 7]
Step 1: beta-D-Glucose 6-phosphate <=> D-Glucono-1,5-lactone 6-phosphate. beta-D-Glucose 6-phosphate + NADP+ <=> D-Glucono-1,5-lactone 6-phosphate + NADPH + H+ (R02736, EC 1.1.1.363, 1.1.1.49). Catalysed by glucose-6-phosphate 1-dehydrogenase: zwf (J4862_01680). Alternatively: beta-D-Glucose 6-phosphate + NAD+ <=> D-Glucono-1,5-lactone 6-phosphate + NADH + H+ (R10907, EC 1.1.1.363). Catalysed by glucose-6-phosphate 1-dehydrogenase: zwf.
Step 2: D-Glucono-1,5-lactone 6-phosphate <=> 6-Phospho-D-gluconate. D-Glucono-1,5-lactone 6-phosphate + H2O <=> 6-Phospho-D-gluconate (R02035, EC 3.1.1.31). Catalysed by 6-phosphogluconolactonase: pgl (J4862_01675).
Step 3: 6-Phospho-D-gluconate <=> D-Ribulose 5-phosphate. 6-Phospho-D-gluconate + NADP+ <=> D-Ribulose 5-phosphate + CO2 + NADPH + H+ (R01528, EC 1.1.1.44). Catalysed by 6-phosphogluconate dehydrogenase: gnd (J4862_01685). Alternatively: 6-Phospho-D-gluconate + NAD+ <=> D-Ribulose 5-phosphate + CO2 + NADH + H+ (R10221, EC 1.1.1.343). Catalysed by 6-phosphogluconate dehydrogenase: gnd.

[Reaction sequence 8]
Step 1: D-Ribulose 5-phosphate <=> D-Arabinose 5-phosphate. D-Arabinose 5-phosphate <=> D-Ribulose 5-phosphate (R01530, EC 5.3.1.13). Catalysed by arabinose-5-phosphate isomerase: J4862_00100.
Step 2: D-Arabinose 5-phosphate <=> 3-Deoxy-D-manno-octulosonate 8-phosphate. 3-Deoxy-D-manno-octulosonate 8-phosphate + Orthophosphate <=> Phosphoenolpyruvate + D-Arabinose 5-phosphate + H2O (R03254, EC 2.5.1.55). Catalysed by 2-dehydro-3-deoxyphosphooctonate aldolase (KDO 8-P synthase): kdsA (J4862_00755).
Step 3: 3-Deoxy-D-manno-octulosonate 8-phosphate <=> 3-Deoxy-D-manno-octulosonate. 3-Deoxy-D-manno-octulosonate 8-phosphate + H2O <=> 3-Deoxy-D-manno-octulosonate + Orthophosphate (R03350, EC 3.1.3.45). Catalysed by 3-deoxy-D-manno-octulosonate 8-phosphate phosphatase (KDO 8-P phosphatase): J4862_06375.
Step 4: 3-Deoxy-D-manno-octulosonate <=> CMP-3-deoxy-D-manno-octulosonate. CTP + 3-Deoxy-D-manno-octulosonate <=> Diphosphate + CMP-3-deoxy-D-manno-octulosonate (R03351, EC 2.7.7.38). Catalysed by 3-deoxy-manno-octulosonate cytidylyltransferase (CMP-KDO synthetase): kdsB (J4862_03765).

[Reaction sequence 9]
Step 1: Tetrahydrofolate <=> 5,10-Methylenetetrahydrofolate. 5,10-Methylenetetrahydrofolate + Glycine + H2O <=> Tetrahydrofolate + L-Serine (R00945, EC 2.1.2.1). Catalysed by glycine hydroxymethyltransferase: J4862_03445.
Step 2: 5,10-Methylenetetrahydrofolate <=> 5,10-Methenyltetrahydrofolate. 5,10-Methylenetetrahydrofolate + NADP+ <=> 5,10-Methenyltetrahydrofolate + NADPH (R01220, EC 1.5.1.5). Catalysed by methylenetetrahydrofolate dehydrogenase (NADP+) / methenyltetrahydrofolate cyclohydrolase: folD (J4862_03560).
Step 3: 5,10-Methenyltetrahydrofolate <=> 10-Formyltetrahydrofolate. 5,10-Methenyltetrahydrofolate + H2O <=> 10-Formyltetrahydrofolate + H+ (R01655, EC 3.5.4.9). Catalysed by methylenetetrahydrofolate dehydrogenase (NADP+) / methenyltetrahydrofolate cyclohydrolase: folD.
Step 4: 10-Formyltetrahydrofolate <=> Tetrahydrofolate. Tetrahydrofolate + Formate + ATP <=> ADP + Orthophosphate + 10-Formyltetrahydrofolate (R00943, EC 6.3.4.3). Catalysed by formate--tetrahydrofolate ligase: J4862_00890.

[Reaction sequence 10]
Step 1: Glycine + Lipoylprotein <=> [Protein]-S8-aminomethyldihydrolipoyllysine + CO2 (R03425, EC 1.4.4.2). Catalysed by glycine cleavage system P protein (glycine dehydrogenase): gcvP (J4862_03960).
Step 2: [Protein]-S8-aminomethyldihydrolipoyllysine + Tetrahydrofolate <=> Dihydrolipoylprotein + 5,10-Methylenetetrahydrofolate + Ammonia (R04125, EC 2.1.2.10). Catalysed by glycine cleavage system T protein (aminomethyltransferase): gcvT (J4862_02480).
Step 3: Dihydrolipoylprotein <=> Lipoylprotein. Dihydrolipoylprotein + NAD+ <=> Lipoylprotein + NADH + H+ (R03815, EC 1.8.1.4). Catalysed by dihydrolipoyl dehydrogenase: lpdA (J4862_03650), lpdA (J4862_04190).
Step 4: From the substrate of step 2: Glycine + Tetrahydrofolate <=> Ammonia + 5,10-Methylenetetrahydrofolate. Glycine + Tetrahydrofolate + NAD+ <=> 5,10-Methylenetetrahydrofolate + Ammonia + CO2 + NADH + H+ (R01221, EC 1.4.1.27). Catalysed by glycine cleavage system P protein (glycine dehydrogenase): gcvP; dihydrolipoyl dehydrogenase: lpdA; glycine cleavage system T protein (aminomethyltransferase): gcvT; glycine cleavage system H protein: gcvH (J4862_03145).

[Reaction sequence 11]
Step 1: D-Glucose 1-phosphate <=> dTDP-glucose. dTTP + D-Glucose 1-phosphate <=> Diphosphate + dTDP-glucose (R02328, EC 2.7.7.24). Catalysed by glucose-1-phosphate thymidylyltransferase: rfbA (J4862_02025).
Step 2: dTDP-glucose <=> dTDP-4-oxo-6-deoxy-D-glucose. dTDP-glucose <=> dTDP-4-oxo-6-deoxy-D-glucose + H2O (R06513, EC 4.2.1.46). Catalysed by dTDP-glucose 4,6-dehydratase: rfbB (J4862_02040).
Step 3: dTDP-4-oxo-6-deoxy-D-glucose <=> dTDP-4-dehydro-beta-L-rhamnose (R06514, EC 5.1.3.13). Catalysed by dTDP-4-dehydrorhamnose 3,5-epimerase: rfbC (J4862_02030).
Step 4: dTDP-4-dehydro-beta-L-rhamnose <=> dTDP-L-rhamnose. dTDP-L-rhamnose + NADP+ <=> dTDP-4-dehydro-beta-L-rhamnose + NADPH + H+ (R02777, EC 1.1.1.133). Catalysed by dTDP-4-dehydrorhamnose reductase: rfbD (J4862_02035).

[Reaction sequence 12]
Step 1: Pyruvate + Thiamin diphosphate => 2-(alpha-Hydroxyethyl)thiamine diphosphate. Pyruvate + Thiamin diphosphate <=> 2-(alpha-Hydroxyethyl)thiamine diphosphate + CO2 (R00014, EC 1.2.4.1). Catalysed by pyruvate dehydrogenase E1 component subunit alpha: J4862_03635; pyruvate dehydrogenase E1 component subunit beta: J4862_03640.
Step 2: 2-(alpha-Hydroxyethyl)thiamine diphosphate + Enzyme N6-(lipoyl)lysine <=> [Dihydrolipoyllysine-residue acetyltransferase] S-acetyldihydrolipoyllysine + Thiamin diphosphate (R03270, EC 1.2.4.1). Catalysed by pyruvate dehydrogenase E1 component subunit alpha: J4862_03635; pyruvate dehydrogenase E1 component subunit beta: J4862_03640.
Step 3: [Dihydrolipoyllysine-residue acetyltransferase] S-acetyldihydrolipoyllysine => Acetyl-CoA + Enzyme N6-(dihydrolipoyl)lysine. Acetyl-CoA + Enzyme N6-(dihydrolipoyl)lysine <=> CoA + [Dihydrolipoyllysine-residue acetyltransferase] S-acetyldihydrolipoyllysine (R02569, EC 2.3.1.12). Catalysed by pyruvate dehydrogenase E2 component (dihydrolipoyllysine-residue acetyltransferase): J4862_03645.
- Alternative to steps 1-3: Pyruvate <=> Acetyl-CoA. Pyruvate + CoA + NAD+ <=> Acetyl-CoA + CO2 + NADH + H+ (R00209, EC 1.2.1.104). Catalysed by pyruvate dehydrogenase E1 component subunit alpha: J4862_03635; pyruvate dehydrogenase E1 component subunit beta: J4862_03640; dihydrolipoyl dehydrogenase: lpdA; pyruvate dehydrogenase E2 component (dihydrolipoyllysine-residue acetyltransferase): J4862_03645. Alternatively: 2 Reduced ferredoxin + Acetyl-CoA + CO2 + 2 H+ <=> 2 Oxidized ferredoxin + Pyruvate + CoA (R01196, EC 1.2.7.11). Catalysed by 2-oxoglutarate/2-oxoacid ferredoxin oxidoreductase subunit alpha: J4862_02745; 2-oxoglutarate/2-oxoacid ferredoxin oxidoreductase subunit beta: J4862_02750.
Step 4: Enzyme N6-(dihydrolipoyl)lysine <=> Enzyme N6-(lipoyl)lysine. Enzyme N6-(dihydrolipoyl)lysine + NAD+ <=> Enzyme N6-(lipoyl)lysine + NADH + H+ (R07618, EC 1.8.1.4). Catalysed by dihydrolipoyl dehydrogenase: lpdA.

[Reaction sequence 13]
Step 1: D-Fructose 6-phosphate <=> D-Mannose 6-phosphate. D-Mannose 6-phosphate <=> D-Fructose 6-phosphate (R00772, EC 5.3.1.8). Catalysed by mannose-6-phosphate isomerase: J4862_03335.
Step 2: D-Mannose 6-phosphate <=> D-Mannose 1-phosphate (R01818, EC 5.4.2.8). Catalysed by phosphomannomutase: glmM (J4862_05070).
Step 3: D-Mannose 1-phosphate <=> GDP-mannose. GTP + D-Mannose 1-phosphate <=> Diphosphate + GDP-mannose (R00885, EC 2.7.7.13). Catalysed by mannose-1-phosphate guanylyltransferase: J4862_02290.

[Reaction sequence 14]
Step 1: Acetyl-CoA <=> Acetyl phosphate. Acetyl-CoA + Orthophosphate <=> CoA + Acetyl phosphate (R00230, EC 2.3.1.8). Catalysed by phosphate acetyltransferase: pta (J4862_03595).
Step 2: Acetyl phosphate <=> Acetate. ATP + Acetate <=> ADP + Acetyl phosphate (R00315, EC 2.7.2.1). Catalysed by acetate kinase: J4862_03600.

[Reaction sequence 15]
Step 1: GDP-mannose <=> GDP-4-dehydro-6-deoxy-D-mannose. GDP-mannose <=> GDP-4-dehydro-6-deoxy-D-mannose + H2O (R00888, EC 4.2.1.47). Catalysed by GDPmannose 4,6-dehydratase: gmd (J4862_03415).
Step 2: GDP-4-dehydro-6-deoxy-D-mannose <=> GDP-L-fucose. GDP-L-fucose + NADP+ <=> GDP-4-dehydro-6-deoxy-D-mannose + NADPH + H+ (R05692, EC 1.1.1.271). Catalysed by GDP-L-fucose synthase: J4862_03410.

[Reaction sequence 16]
Step 1: UDP-N-acetyl-alpha-D-glucosamine <=> UDP-N-acetyl-D-mannosamine (R00420, EC 5.1.3.14). Catalysed by UDP-N-acetylglucosamine 2-epimerase (non-hydrolysing): wecB (J4862_02690).
Step 2: UDP-N-acetyl-D-mannosamine <=> UDP-N-acetyl-D-mannosaminouronate. UDP-N-acetyl-D-mannosamine + 2 NAD+ + H2O <=> UDP-N-acetyl-D-mannosaminouronate + 2 NADH + 2 H+ (R03317, EC 1.1.1.336). Catalysed by UDP-N-acetyl-D-mannosaminuronic acid dehydrogenase: wecC (J4862_02725).

This pathway is Metabolic pathways - Porphyromonas sp. oral taxon 275.
KEGG pathway porp01100
Class: Pathway map
